Fructose and mannose metabolism in Limosilactobacillus reuteri
Subsystem of Lactobacillus reuteri strain An71 (Tjmoutinho/Lactobacillus), a genome-scale metabolic model of Limosilactobacillus reuteri. It holds 7 reactions and 7 genes.
The model file names no subsystems; reactions are grouped by the subsystem or pathway that their identifiers have in BiGG, VMH, KEGG or MetaCyc, so a group may be only a fragment of its pathway.

- NAD + Sorbitol <-> NADH + H+ + D-Fructose in the cytosol. D-Glucitol:NAD+ 2-oxidoreductase (EC 1.1.1.124, 1.1.1.138, 1.1.1.14), encoded by 1598_._312_._peg_._781.
- ATP + D-Fructose <-> ADP + H+ + D-fructose-1-phosphate in the cytosol. ATP:D-fructose 1-phosphotransferase (EC 2.7.1.3), encoded by 1598_._312_._peg_._1030.
- ATP + D-fructose-1-phosphate <-> ADP + H+ + D-fructose-1,6-bisphosphate in the cytosol. ATP:D-fructose-1-phosphate 6-phosphotransferase (EC 2.7.1.56), encoded by 1598_._312_._peg_._828.
- D-fructose-1-phosphate <-> Glycerone-phosphate + D-Glyceraldehyde in the cytosol. D-Fructose 1-phosphate D-glyceraldehyde-3-phosphate-lyase (EC 4.1.2.13), encoded by 1598_._312_._peg_._1527.
- L-Rhamnulose 1-phosphate <-> Glycerone-phosphate + L-Lactaldehyde in the cytosol. L-Rhamnulose-1-phosphate lactaldehyde-lyase (EC 4.1.2.19), encoded by 1598_._312_._peg_._2034.
- ATP + D-Glyceraldehyde <-> ADP + H+ + Glyceraldehyde3-phosphate in the cytosol. ATP:D-glyceraldehyde 3-phosphotransferase (EC 2.7.1.28), encoded by 1598_._312_._peg_._1731.
- D-mannose-6-phosphate <-> D-Mannose1-phosphate in the cytosol. D-Mannose 6-phosphate 1,6-phosphomutase (EC 5.4.2.8), encoded by 1598_._312_._peg_._1504.